Phenylpropanoid biosynthesis in an organism or community that the file does not name
Subsystem of S13_minglc_871_04-11-2021 (andreas-wagner-uzh/community-assembly-2022), a genome-scale metabolic model of an organism or community that the file does not name. It holds 3 reactions.
The model file names no subsystems; reactions are grouped by the subsystem or pathway that their identifiers have in BiGG, VMH, KEGG or MetaCyc, so a group may be only a fragment of its pathway.

reaction | equation | compartment | EC | gene rule | PMID
R05701: Coniferyl aldehyde:NADP oxidoreductase | H2O + NADP + Ferulaldehyde -> NADPH + H+ + Ferulate | cytosol | - | - | -
R02416: 4-Coumaroyl-CoA:shikimate O-(hydroxycinnamoyl)transferase | 4-Coumaroyl-CoA + skm -> CoA + 4-Coumaroylshikimate | cytosol | - | - | -
R06582: trans-5-O-(4-coumaroyl)-D-shikimate,NADPH:oxygen oxidoreductase | NADPH + O2 + H+ + 4-Coumaroylshikimate -> H2O + NADP + 5-O-Caffeoylshikimic acid | cytosol | - | - | -